One subsystem of Lactobacillus paracasei subsp. paracasei Lpp17 (Tjmoutinho/Lactobacillus), a genome-scale metabolic model of Lacticaseibacillus paracasei subsp. paracasei Lpp17: 3 reactions and 2 genes.
The model file names no subsystems; reactions are grouped by the subsystem or pathway that their identifiers have in BiGG, VMH, KEGG or MetaCyc, so a group may be only a fragment of its pathway.

1. rxn03366, EC 1.2.1.-
   H2O + NADP + 5-(2'-Formylethyl)-4,6-dihydroxypicolinate <=> NADPH + 2 H+ + 5-(2'-Carboxyethyl)-4,6-dihydroxypicolinate  (cytosol)
   Genes: 1256220_._3_._peg_._974

2. rxn03365, EC 1.2.1.-
   H2O + NAD + 5-(2'-Formylethyl)-4,6-dihydroxypicolinate <=> NADH + 2 H+ + 5-(2'-Carboxyethyl)-4,6-dihydroxypicolinate  (cytosol)
   Genes: 1256220_._3_._peg_._974

3. 2-oxoadipate dehydrogenase complex, EC 1.2.4.2, 1.8.1.4, 2.3.1.61
   NAD + CoA + H+ + 2-Oxoadipate <=> NADH + CO2 + Glutaryl-CoA  (cytosol)
   Genes: 1256220_._3_._peg_._2313

Genes: 1256220_._3_._peg_._974, 1256220_._3_._peg_._2313

Subsystem: Tryptophan metabolism